A KEGG organism pathway
Organism: Fervidobacterium islandicum (Prokaryotes > Bacteria > Thermotogota > Fervidobacterium)
The steps and any description are KEGG's general ones. This genome's genes are matched to them by orthology.

[Reaction sequence 1]
(1) Glycerone phosphate <=> D-Glyceraldehyde 3-phosphate. D-Glyceraldehyde 3-phosphate <=> Glycerone phosphate (R01015, EC 5.3.1.1). Catalysed by triosephosphate isomerase (TIM): tpiA (NA23_01660).
(2) D-Glyceraldehyde 3-phosphate <=> 3-Phospho-D-glyceroyl phosphate. D-Glyceraldehyde 3-phosphate + Orthophosphate + NAD+ <=> 3-Phospho-D-glyceroyl phosphate + NADH + H+ (R01061, EC 1.2.1.12). Catalysed by glyceraldehyde 3-phosphate dehydrogenase (phosphorylating): gap (NA23_01650).
(3) 3-Phospho-D-glyceroyl phosphate <=> 3-Phospho-D-glycerate. ATP + 3-Phospho-D-glycerate <=> ADP + 3-Phospho-D-glyceroyl phosphate (R01512, EC 2.7.2.3). Catalysed by phosphoglycerate kinase: pgk (NA23_01655).
(4) 3-Phospho-D-glycerate <=> 2-Phospho-D-glycerate. 2-Phospho-D-glycerate <=> 3-Phospho-D-glycerate (R01518, EC 5.4.2.12). Catalysed by 2,3-bisphosphoglycerate-independent phosphoglycerate mutase: NA23_04620.
(5) 2-Phospho-D-glycerate <=> Phosphoenolpyruvate. 2-Phospho-D-glycerate <=> Phosphoenolpyruvate + H2O (R00658, EC 4.2.1.11). Catalysed by enolase 1/2/3: eno (NA23_09640).
(6) Phosphoenolpyruvate => Pyruvate. ATP + Pyruvate <=> ADP + Phosphoenolpyruvate (R00200, EC 2.7.1.40). Catalysed by pyruvate kinase: pyk (NA23_06355).

[Reaction sequence 2]
(1) D-Fructose 6-phosphate + D-Glyceraldehyde 3-phosphate <=> D-Erythrose 4-phosphate + D-Xylulose 5-phosphate (R01067, EC 2.2.1.1). Catalysed by transketolase: NA23_06150, NA23_06155, NA23_09795.
(2) D-Erythrose 4-phosphate + D-Fructose 6-phosphate <=> Sedoheptulose 7-phosphate + D-Glyceraldehyde 3-phosphate. Sedoheptulose 7-phosphate + D-Glyceraldehyde 3-phosphate <=> D-Erythrose 4-phosphate + D-Fructose 6-phosphate (R08575, EC 2.2.1.2). Catalysed by transaldolase: fsa (NA23_09455).
(3) Sedoheptulose 7-phosphate + D-Glyceraldehyde 3-phosphate <=> D-Ribose 5-phosphate + D-Xylulose 5-phosphate (R01641, EC 2.2.1.1). Catalysed by transketolase: NA23_06150, NA23_06155, NA23_09795.
(4) D-Xylulose 5-phosphate <=> D-Ribulose 5-phosphate. D-Ribulose 5-phosphate <=> D-Xylulose 5-phosphate (R01529, EC 5.1.3.1). Catalysed by ribulose-phosphate 3-epimerase: rpe (NA23_05490).
(5) D-Ribulose 5-phosphate <=> D-Ribose 5-phosphate. D-Ribose 5-phosphate <=> D-Ribulose 5-phosphate (R01056, EC 5.3.1.6). Catalysed by ribose 5-phosphate isomerase B: rpiB (NA23_04920), NA23_06135.

[Reaction sequence 3]
(1) L-Glutamate => L-Glutamyl 5-phosphate. ATP + L-Glutamate <=> ADP + L-Glutamyl 5-phosphate (R00239, EC 2.7.2.11). Catalysed by glutamate 5-kinase: proB (NA23_10080).
(2) L-Glutamyl 5-phosphate => L-Glutamate 5-semialdehyde. L-Glutamate 5-semialdehyde + Orthophosphate + NADP+ <=> L-Glutamyl 5-phosphate + NADPH + H+ (R03313, EC 1.2.1.41). Catalysed by glutamate-5-semialdehyde dehydrogenase: NA23_10075.
(3) L-Glutamate 5-semialdehyde => (S)-1-Pyrroline-5-carboxylate. L-Glutamate 5-semialdehyde <=> (S)-1-Pyrroline-5-carboxylate + H2O (R03314). Non-enzymatic.
(4) (S)-1-Pyrroline-5-carboxylate => L-Proline. L-Proline + NADP+ <=> (S)-1-Pyrroline-5-carboxylate + NADPH + H+ (R01251, EC 1.5.1.2). Catalysed by pyrroline-5-carboxylate reductase: proC (NA23_10085).

[Reaction sequence 4]
(1) L-Serine => O-Acetyl-L-serine. L-Serine + Acetyl-CoA <=> O-Acetyl-L-serine + CoA (R00586, EC 2.3.1.30). Catalysed by serine O-acetyltransferase: NA23_02895.
(2) O-Acetyl-L-serine + Hydrogen sulfide => L-Cysteine. O-Acetyl-L-serine + Hydrogen sulfide <=> L-Cysteine + Acetate (R00897, EC 2.5.1.47). Catalysed by cysteine synthase: NA23_02890.

[Reaction sequence 5 (genes listed for only part of it)]
(1) L-Aspartate => 4-Phospho-L-aspartate. ATP + L-Aspartate <=> ADP + 4-Phospho-L-aspartate (R00480, EC 2.7.2.4). Catalysed by aspartate kinase: NA23_01855; bifunctional aspartokinase / homoserine dehydrogenase 1: NA23_08210.
(2) 4-Phospho-L-aspartate => L-Aspartate 4-semialdehyde. L-Aspartate 4-semialdehyde + Orthophosphate + NADP+ <=> 4-Phospho-L-aspartate + NADPH + H+ (R02291, EC 1.2.1.11). Catalysed by aspartate-semialdehyde dehydrogenase: NA23_01830.
(3) L-Aspartate 4-semialdehyde => (2S,4S)-4-Hydroxy-2,3,4,5-tetrahydrodipicolinate. L-Aspartate 4-semialdehyde + Pyruvate <=> (2S,4S)-4-Hydroxy-2,3,4,5-tetrahydrodipicolinate + H2O (R10147, EC 4.3.3.7). Catalysed by 4-hydroxy-tetrahydrodipicolinate synthase: dapA (NA23_01840).
(4) (2S,4S)-4-Hydroxy-2,3,4,5-tetrahydrodipicolinate => 2,3,4,5-Tetrahydrodipicolinate. 2,3,4,5-Tetrahydrodipicolinate + NAD+ + H2O <=> (2S,4S)-4-Hydroxy-2,3,4,5-tetrahydrodipicolinate + NADH + H+ (R04198, EC 1.17.1.8). Catalysed by 4-hydroxy-tetrahydrodipicolinate reductase: NA23_01845. Alternatively: 2,3,4,5-Tetrahydrodipicolinate + NADP+ + H2O <=> (2S,4S)-4-Hydroxy-2,3,4,5-tetrahydrodipicolinate + NADPH + H+ (R04199, EC 1.17.1.8). Catalysed by 4-hydroxy-tetrahydrodipicolinate reductase: NA23_01845.
(5) 2,3,4,5-Tetrahydrodipicolinate => N-Acetyl-L-2-amino-6-oxopimelate. 2,3,4,5-Tetrahydrodipicolinate + Acetyl-CoA + H2O <=> N-Acetyl-L-2-amino-6-oxopimelate + CoA (R04364, EC 2.3.1.89). Catalysed by tetrahydrodipicolinate N-acetyltransferase: dapD (NA23_01850).
(6) N-Acetyl-L-2-amino-6-oxopimelate => N6-Acetyl-LL-2,6-diaminoheptanedioate. Reaction R04467. No gene is listed for this step.
(7) N6-Acetyl-LL-2,6-diaminoheptanedioate => LL-2,6-Diaminoheptanedioate. N6-Acetyl-LL-2,6-diaminoheptanedioate + H2O <=> Acetate + LL-2,6-Diaminoheptanedioate (R02733, EC 3.5.1.47). Catalysed by N-acetyldiaminopimelate deacetylase: NA23_01890.
(8) LL-2,6-Diaminoheptanedioate <=> meso-2,6-Diaminoheptanedioate (R02735, EC 5.1.1.7). Catalysed by diaminopimelate epimerase: dapF (NA23_01835).
(9) meso-2,6-Diaminoheptanedioate => L-Lysine. meso-2,6-Diaminoheptanedioate <=> L-Lysine + CO2 (R00451, EC 4.1.1.20). Catalysed by diaminopimelate decarboxylase: lysA (NA23_02400).

[Reaction sequence 6 (genes listed for only part of it)]
(1) L-Aspartate => 4-Phospho-L-aspartate. Reaction R00480 (NA23_01855, NA23_08210), as in step 1 of reaction sequence 5.
(2) 4-Phospho-L-aspartate => L-Aspartate 4-semialdehyde. Reaction R02291 (NA23_01830), as in step 2 of reaction sequence 5.
(3) L-Aspartate 4-semialdehyde => (2S,4S)-4-Hydroxy-2,3,4,5-tetrahydrodipicolinate. Reaction R10147 (dapA), as in step 3 of reaction sequence 5.
(4) (2S,4S)-4-Hydroxy-2,3,4,5-tetrahydrodipicolinate => 2,3,4,5-Tetrahydrodipicolinate. Reaction R04198 (NA23_01845), as in step 4 of reaction sequence 5. Alternatively: Reaction R04199 (NA23_01845), as in step 4 of reaction sequence 5.
(5) 2,3,4,5-Tetrahydrodipicolinate => N-Succinyl-2-L-amino-6-oxoheptanedioate. Reaction R04365. No gene is listed for this step.
(6) N-Succinyl-2-L-amino-6-oxoheptanedioate => N-Succinyl-LL-2,6-diaminoheptanedioate. N-Succinyl-LL-2,6-diaminoheptanedioate + 2-Oxoglutarate <=> N-Succinyl-2-L-amino-6-oxoheptanedioate + L-Glutamate (R04475, EC 2.6.1.17). Catalysed by acetylornithine/N-succinyldiaminopimelate aminotransferase: NA23_01870.
(7) N-Succinyl-LL-2,6-diaminoheptanedioate => LL-2,6-Diaminoheptanedioate. N-Succinyl-LL-2,6-diaminoheptanedioate + H2O <=> Succinate + LL-2,6-Diaminoheptanedioate (R02734, EC 3.5.1.18). Catalysed by succinyl-diaminopimelate desuccinylase: pepV (NA23_06125).
(8) LL-2,6-Diaminoheptanedioate => meso-2,6-Diaminoheptanedioate. Reaction R02735 (dapF), as in step 8 of reaction sequence 5.
(9) meso-2,6-Diaminoheptanedioate => L-Lysine. Reaction R00451 (lysA), as in step 9 of reaction sequence 5.

[Reaction sequence 7 (genes listed for only part of it)]
(1) L-Aspartate => 4-Phospho-L-aspartate. Reaction R00480 (NA23_01855, NA23_08210), as in step 1 of reaction sequence 5.
(2) 4-Phospho-L-aspartate => L-Aspartate 4-semialdehyde. Reaction R02291 (NA23_01830), as in step 2 of reaction sequence 5.
(3) L-Aspartate 4-semialdehyde => L-Homoserine. L-Homoserine + NAD+ <=> L-Aspartate 4-semialdehyde + NADH + H+ (R01773, EC 1.1.1.3). Catalysed by bifunctional aspartokinase / homoserine dehydrogenase 1: NA23_08210. Alternatively: L-Homoserine + NADP+ <=> L-Aspartate 4-semialdehyde + NADPH + H+ (R01775, EC 1.1.1.3). Catalysed by bifunctional aspartokinase / homoserine dehydrogenase 1: NA23_08210.
(4) L-Homoserine => O-Succinyl-L-homoserine. Reaction R01777. No gene is listed for this step.
(5) O-Succinyl-L-homoserine => L-Cystathionine. Reaction R03260. No gene is listed for this step.
(6) From the product of step 3: L-Homoserine => O-Phospho-L-homoserine. Reaction R01771. No gene is listed for this step.
(7) O-Phospho-L-homoserine => L-Cystathionine. Reaction R13363. No gene is listed for this step.
(8) L-Cystathionine => L-Homocysteine. L-Cystathionine + H2O <=> L-Homocysteine + Ammonia + Pyruvate (R01286, EC 4.4.1.13). Catalysed by cysteine-S-conjugate beta-lyase: NA23_01565.
(9) L-Homocysteine => L-Methionine. 5-Methyltetrahydrofolate + L-Homocysteine <=> Tetrahydrofolate + L-Methionine (R00946, EC 2.1.1.13). Catalysed by 5-methyltetrahydrofolate--homocysteine methyltransferase: NA23_04810.

[Reaction sequence 8 (genes listed for only part of it)]
(1) D-Ribulose 5-phosphate + Formaldehyde <=> D-arabino-Hex-3-ulose 6-phosphate. Reaction R05338. No gene is listed for this step.
(2) D-arabino-Hex-3-ulose 6-phosphate <=> D-Fructose 6-phosphate. Reaction R05339. No gene is listed for this step.
(3) D-Fructose 6-phosphate <=> D-Fructose 1,6-bisphosphate. ATP + D-Fructose 6-phosphate <=> ADP + D-Fructose 1,6-bisphosphate (R00756, EC 2.7.1.11). Catalysed by 6-phosphofructokinase 1: pfkA (NA23_09900); 6-phosphofructokinase 2: NA23_08785; ATP-dependent phosphofructokinase / diphosphate-dependent phosphofructokinase: NA23_07300, NA23_08660.
(4) D-Fructose 1,6-bisphosphate <=> D-Glyceraldehyde 3-phosphate. D-Fructose 1,6-bisphosphate <=> Glycerone phosphate + D-Glyceraldehyde 3-phosphate (R01068, EC 4.1.2.13). Catalysed by fructose-bisphosphate aldolase, class II: fba (NA23_02765).

[Further reactions]
* 3-Methyl-2-oxobutanoic acid <=> L-Valine. L-Valine + 2-Oxoglutarate <=> 3-Methyl-2-oxobutanoic acid + L-Glutamate (R01214, EC 2.6.1.42). Catalysed by branched-chain amino acid aminotransferase: NA23_05395.
* (S)-3-Methyl-2-oxopentanoic acid <=> L-Isoleucine. L-Isoleucine + 2-Oxoglutarate <=> (S)-3-Methyl-2-oxopentanoic acid + L-Glutamate (R02199, EC 2.6.1.42). Catalysed by branched-chain amino acid aminotransferase: NA23_05395.
* N-Acetyl-L-glutamate 5-semialdehyde => N-Acetylornithine. N-Acetylornithine + 2-Oxoglutarate <=> N-Acetyl-L-glutamate 5-semialdehyde + L-Glutamate (R02283, EC 2.6.1.11). Catalysed by acetylornithine/N-succinyldiaminopimelate aminotransferase: NA23_01870.
* L-Methionine => S-Adenosyl-L-methionine. Orthophosphate + Diphosphate + S-Adenosyl-L-methionine <=> ATP + L-Methionine + H2O (R00177, EC 2.5.1.6). Catalysed by S-adenosylmethionine synthetase: metK (NA23_02120).
* S-Adenosyl-L-homocysteine => S-Ribosyl-L-homocysteine. S-Adenosyl-L-homocysteine + H2O <=> S-Ribosyl-L-homocysteine + Adenine (R00194, EC 3.2.2.9). Catalysed by adenosylhomocysteine nucleosidase: mtnN (NA23_05240).
* Indoleglycerol phosphate => L-Tryptophan. L-Serine + Indoleglycerol phosphate <=> L-Tryptophan + D-Glyceraldehyde 3-phosphate + H2O (R02722, EC 4.2.1.20). Catalysed by tryptophan synthase beta chain: NA23_06285.
* Carbamoyl phosphate + L-Ornithine => L-Citrulline. Carbamoyl phosphate + L-Ornithine <=> Orthophosphate + L-Citrulline (R01398, EC 2.1.3.3). Catalysed by ornithine carbamoyltransferase: argF (NA23_04765).
* O-Phospho-L-serine => L-Serine. O-Phospho-L-serine + H2O <=> L-Serine + Orthophosphate (R00582, EC 3.1.3.3). Catalysed by phosphoserine phosphatase: NA23_00945.
* Phenylpyruvate => L-Phenylalanine. L-Phenylalanine + 2-Oxoglutarate <=> Phenylpyruvate + L-Glutamate (R00694, EC 2.6.1.1). Catalysed by aspartate aminotransferase: NA23_05425, NA23_07795.
* 3-(4-Hydroxyphenyl)pyruvate => L-Tyrosine. L-Tyrosine + 2-Oxoglutarate <=> 3-(4-Hydroxyphenyl)pyruvate + L-Glutamate (R00734, EC 2.6.1.1). Catalysed by aspartate aminotransferase: NA23_05425, NA23_07795.
* D-Ribose 5-phosphate => 5-Phospho-alpha-D-ribose 1-diphosphate. ATP + D-Ribose 5-phosphate <=> AMP + 5-Phospho-alpha-D-ribose 1-diphosphate (R01049, EC 2.7.6.1). Catalysed by ribose-phosphate pyrophosphokinase: NA23_04305.
* L-Histidinol phosphate => L-Histidinol. L-Histidinol phosphate + H2O <=> L-Histidinol + Orthophosphate (R03013, EC 3.1.3.15). Catalysed by histidinol-phosphatase (PHP family): NA23_03375.
* L-Aspartate <=> Oxaloacetate. L-Aspartate + 2-Oxoglutarate <=> Oxaloacetate + L-Glutamate (R00355, EC 2.6.1.1). Catalysed by aspartate aminotransferase: NA23_05425, NA23_07795.
* L-Aspartate => L-Asparagine. ATP + L-Aspartate + L-Glutamine + H2O <=> AMP + Diphosphate + L-Asparagine + L-Glutamate (R00578, EC 6.3.5.4). Catalysed by asparagine synthase (glutamine-hydrolysing): asnB (NA23_00740).
* L-Glutamate => L-Glutamine. ATP + L-Glutamate + Ammonia <=> ADP + Orthophosphate + L-Glutamine (R00253, EC 6.3.1.2). Catalysed by glutamine synthetase: NA23_03820, glnA (NA23_09350).
* L-Glutamine => L-Glutamate. 2 L-Glutamate + NADP+ <=> L-Glutamine + 2-Oxoglutarate + NADPH + H+ (R00114, EC 1.4.1.13). Catalysed by glutamate synthase (NADPH) small chain: NA23_10135.
* Glycine <=> L-Serine. 5,10-Methylenetetrahydrofolate + Glycine + H2O <=> Tetrahydrofolate + L-Serine (R00945, EC 2.1.2.1). Catalysed by glycine hydroxymethyltransferase: NA23_01915.
* L-Serine => Pyruvate. L-Serine <=> Pyruvate + Ammonia (R00220, EC 4.3.1.17). Catalysed by L-serine dehydratase: sdaAB (NA23_09270), sdaAA (NA23_09275).
* (S)-1-Pyrroline-5-carboxylate => L-Proline. L-Proline + NAD+ <=> (S)-1-Pyrroline-5-carboxylate + NADH + H+ (R01248, EC 1.5.1.2). Catalysed by pyrroline-5-carboxylate reductase: proC.
* O-Phospho-L-serine => L-Cysteine. O-Phospho-L-serine + Hydrogen sulfide <=> L-Cysteine + Orthophosphate (R07274, EC 2.5.1.47). Catalysed by cysteine synthase: NA23_02890.
* L-Leucine <=> 4-Methyl-2-oxopentanoate. L-Leucine + 2-Oxoglutarate <=> 4-Methyl-2-oxopentanoate + L-Glutamate (R01090, EC 2.6.1.42). Catalysed by branched-chain amino acid aminotransferase: NA23_05395.

This pathway is Biosynthesis of amino acids - Fervidobacterium islandicum.
KEGG pathway fia01230
Class: Pathway map

[Modules complete in this genome]
* Cysteine biosynthesis, serine => cysteine (M00021)
* Glycolysis, core module involving three-carbon compounds (M00002)
* PRPP biosynthesis, ribose-5P => PRPP (M00005)
* Pentose phosphate pathway, non-oxidative phase, fructose-6P => ribose-5P (M00007)
* Proline biosynthesis, glutamate => proline (M00015)
